AGORA2 Enterococcus faecium Aus0004: Drug metabolism
Organism: Enterococcus faecium Aus0004
4 reactions and 2 genes.

- Chloramphenicol + proton + Nicotinamide adenine dinucleotide phosphate - reduced <-> Water + Nicotinamide adenine dinucleotide phosphate + Nitrosochloramphenicol in the cytosol. Chloramphenicol Microbiota nitroreduction, encoded by 1155766.14.2770.peg.
- Clonazepam + 3 proton + 3 Nicotinamide adenine dinucleotide phosphate - reduced <-> 7-Aminoclonazepam + 2 Water + 3 Nicotinamide adenine dinucleotide phosphate in the cytosol. Clonazepam Microbiota nitroreduction, encoded by 1155766.14.2770.peg.
- Gemcitabine + Water + proton -> 2,2-Difluorodeoxyuridine + Ammonium in the cytosol. Cytidine Deaminase (Gemcitabine), encoded by 1155766.14.80.peg.
- 3 proton + 3 Nicotinamide adenine dinucleotide phosphate - reduced + Nitrazepam, Benzalin, Neozepam <-> 7-Amino Nitrozepam + 2 Water + 3 Nicotinamide adenine dinucleotide phosphate in the cytosol. Nitrazepam Microbiota nitroreduction, encoded by 1155766.14.2770.peg.

Genes: 1155766.14.2770.peg, 1155766.14.80.peg